photosynthesis light reactions in Phaeodactylum tricornutum
Subsystem of 16bestgem Phaeodactylum tricornutum, a genome-scale metabolic model of Phaeodactylum tricornutum. It holds 3 reactions and 13 genes.

1. NADP+:ferredoxin oxidoreductase (1.18.1.2-RXN)
   NADP+ + H+ + 2 a reduced ferredoxin [iron-sulfur] cluster ⇌ 2 an oxidized ferredoxin [iron-sulfur] cluster + NADPH  (extracellular)
   Genes: (PHATRDRAFT_12813 and PHATRDRAFT_42018 and PHATRDRAFT_23717) or (PHATRDRAFT_43018) or (PHATRDRAFT_23717) or (PHATRDRAFT_15777) or (PHATRDRAFT_12813 and PHATRDRAFT_42018) or (PHATRDRAFT_12813 and PHATRDRAFT_15777 and PHATRDRAFT_42018 and PHATRDRAFT_23717)

2. Q-cycle (PLASTOQUINOL--PLASTOCYANIN-REDUCTASE-RXN)
   a plastoquinol [cytosol] + 2 an oxidized plastocyanin [cytosol] + 2 H+ [extracellular] → a plastoquinone [cytosol] + 2 a reduced plastocyanin [cytosol] + 4 H+ [cytosol]
   Genes: (PHATR_13358 and PHATR_46657) or (PHATR_13358) or (PHATRDRAFT_12233)

3. oxygen-evolving enhancer protein 3 (PSII-RXN)
   hν [cytosol] + 2 a plastoquinone [cytosol] + 4 H+ [extracellular] + 2 H2O [cytosol] → 2 a plastoquinol [cytosol] + 4 H+ [cytosol] + dioxygen [cytosol]
   Genes: (PHATRDRAFT_42765) or (PHATRDRAFT_26293) or (PHATRDRAFT_55057) or (PHATRDRAFT_35510) or (PHATRDRAFT_54499)